One subsystem of AGORA2 Acinetobacter baumannii NIPH 70, a genome-scale metabolic model of Acinetobacter baumannii NIPH 70, version 2.01: 9 reactions and 17 genes.

1. Carbamoyl-Phosphate Synthase (Glutamine-Hydrolysing), EC 6.3.5.5
   2 ATP + L-glutamine + H2O + Bicarbonate -> 2 ADP + Carbamoyl phosphate + L-glutamate + 2 H+ + phosphate  (cytosol)
   Genes: 1217628.3.757_1.peg or 1217628.3.758_4.peg
   Rhea 18636; KEGG R00575; MetaNetX MNXR96485

2. aspartate carbamoyltransferase, EC 2.1.3.2
   L-aspartate + Carbamoyl phosphate -> N-Carbamoyl-L-aspartate + H+ + phosphate  (cytosol)
   Genes: 1217628.3.2321_5.peg
   Rhea 20016; KEGG R01397; MetaNetX MNXR96080

3. Dihydroorotase, EC 3.5.2.3
   (S)-dihydroorotate + H2O <-> N-Carbamoyl-L-aspartate + H+  (cytosol)
   Genes: 1217628.3.2320_6.peg or 1217628.3.2438_6.peg
   Rhea 24299; KEGG R01993; MetaNetX MNXR97428

4. CTP Synthase (Glutamine), EC 6.3.4.2
   ATP + L-glutamine + H2O + UTP -> ADP + CTP + L-glutamate + 2 H+ + phosphate  (cytosol)
   Genes: 1217628.3.1572_19.peg
   Rhea 26429; KEGG R00573; MetaNetX MNXR96945

5. dihydoorotic acid dehydrogenase (quinone8), EC 1.3.5.2
   (S)-dihydroorotate + Ubiquinone-8 -> Orotate + Ubiquinol-8  (cytosol)
   Genes: 1217628.3.1170_12.peg
   MetaNetX MNXR68704

6. Orotidine-5-phosphate pyrophosphate phosphoribosyltransferase, EC 2.4.2.10
   Orotate + 5-Phospho-alpha-D-ribose 1-diphosphate -> Orotidine 5-phosphate + Diphosphate  (cytosol)
   Genes: 1217628.3.141_13.peg
   MetaNetX MNXR69599

7. Orotidine-5-Phosphate Decarboxylase, EC 4.1.1.23
   H+ + Orotidine 5-phosphate -> CO2 + UMP  (cytosol)
   Genes: 1217628.3.1932_14.peg
   Rhea 11599; KEGG R00965; MetaNetX MNXR102190

8. dihydroorotic acid (menaquinone-8), EC 1.3.5.2
   (S)-dihydroorotate + Menaquinone 8 -> Menaquinol 8 + Orotate  (cytosol)
   Genes: 1217628.3.1170_12.peg
   MetaNetX MNXR26702

9. yUMP synthetase, EC 4.2.1.70
   alpha-D-Ribose 5-phosphate + uracil <-> H2O + Pseudouridine 5-phosphate  (cytosol)
   Genes: (F915_RS07545 and (F915_RS21030 or F915_RS10620)) or (unknown gene and F915_RS19520 and (F915_RS22585 or F915_RS10725) and unknown gene and F915_RS21135 and F915_RS19370)
   MetaNetX MNXR70083

Genes: 1217628.3.2321_5.peg, 1217628.3.757_1.peg, 1217628.3.758_4.peg, 1217628.3.1572_19.peg, 1217628.3.1170_12.peg, 1217628.3.2320_6.peg, 1217628.3.2438_6.peg, 1217628.3.1932_14.peg, 1217628.3.141_13.peg, F915_RS07545, F915_RS21030, F915_RS10620, F915_RS19520, F915_RS22585, F915_RS10725, F915_RS21135, F915_RS19370

Subsystem: Pyrimidine synthesis